Arginine and proline metabolism in Salmonella enterica subsp. enterica serovar Typhimurium str. LT2
Subsystem of Salmonella_FBA (paus-5/FBA_with_cobra), a genome-scale metabolic model of Salmonella enterica subsp. enterica serovar Typhimurium str. LT2. It holds 45 reactions and 39 genes.
The model file names no subsystems; reactions are grouped by the subsystem or pathway that their identifiers have in BiGG, VMH, KEGG or MetaCyc, so a group may be only a fragment of its pathway.

- N2-Acetyl-L-ornithine + H2O → Acetate + Ornithine in the cytoplasm. acetylornithine deacetylase (EC 3.5.1.14, 3.5.1.16), encoded by argE.
- H + Ornithine → CO2 + Putrescine in the cytoplasm. Ornithine Decarboxylase (EC 4.1.1.17), encoded by speC or speF.
- 2-Oxoglutarate + Putrescine → 4-Aminobutanal + glutamate in the cytoplasm. Putrescine Transaminase (EC 2.6.1.29, 2.6.1.82), encoded by oat.
- 4-Aminobutanal + H2O + NAD → 4-Aminobutanoate + 2 H + NADH in the cytoplasm. Aminobutyraldehyde dehydrogenase (EC 1.2.1.-, 1.2.1.19, 1.2.1.3), encoded by ydcW.
- 4-Aminobutanoate + 2-Oxoglutarate → glutamate + Succinic-semialdehyde in the cytoplasm. 4 aminobutyrate transaminase (EC 2.6.1.19), encoded by gabT.
- Acetyl-CoA + glutamate → N-Acetyl-L-glutamate + Coenzyme-A + H in the cytoplasm. N acetylglutamate synthase (EC 2.3.1.1), encoded by argA.
- N-Acetyl-L-glutamate + ATP → N-Acetyl-L-glutamyl-5-phosphate + ADP in the cytoplasm. acetylglutamate kinase (EC 2.7.2.8), encoded by argB.
- N-Acetyl-L-glutamate-5-semialdehyde + NADP + D-ribose-5-phosphate ⇌ N-Acetyl-L-glutamyl-5-phosphate + H + NADPH in the cytoplasm. N acetyl g glutamyl phosphate reductase (EC 1.2.1.38), encoded by argC.
- N2-Acetyl-L-ornithine + 2-Oxoglutarate ⇌ N-Acetyl-L-glutamate-5-semialdehyde + glutamate in the cytoplasm. acetylornithine transaminase (EC 2.6.1.11), encoded by argD or astC.
- N-Acetyl-L-glutamate-5-semialdehyde + H2O → Acetate + L-Glutamate-5-semialdehyde in the cytoplasm. N acetylornithine deacetylase, encoded by argE.
- L-Glutamate-5-semialdehyde → 1-Pyrroline-5-carboxylate + H2O + H in the cytoplasm. L glutamate 5 semialdehyde dehydratase spontaneous, spontaneous (no gene).
- 1-Pyrroline-5-carboxylate + 2 H2O + NAD → glutamate + H + NADH in the cytoplasm. 1 pyrroline 5 carboxylate dehydrogenase (EC 1.2.1.88, 1.5.1.12), spontaneous (no gene).
- ATP + glutamate → ADP + L-Glutamate-5-phosphate in the cytoplasm. glutamate 5 kinase (EC 2.7.2.11), encoded by proB.
- L-Glutamate-5-phosphate + H + NADPH → L-Glutamate-5-semialdehyde + NADP + D-ribose-5-phosphate in the cytoplasm. glutamate 5 semialdehyde dehydrogenase (EC 1.2.1.41), encoded by proA.
- Carbamoyl-phosphate + Ornithine ⇌ citrulline + H + D-ribose-5-phosphate in the cytoplasm. ornithine carbamoyltransferase (EC 2.1.3.3), encoded by argI or STM4465.
- aspartate + ATP + citrulline → AMP + N-omega--L-Arginino-succinate + H + Diphosphate in the cytoplasm. argininosuccinate synthase (EC 6.3.4.5), encoded by argG.
- N-omega--L-Arginino-succinate ⇌ L-Arginine + Fumarate in the cytoplasm. argininosuccinate lyase (EC 4.3.2.1), encoded by argH.
- L-Arginine + H → Agmatine + CO2 in the cytoplasm. arginine decarboxylase (EC 4.1.1.19), encoded by adi or speA.
- Agmatine + H2O → Putrescine + Urea in the cytoplasm. agmatinase (EC 3.5.3.11), encoded by speB.
- S-Adenosylmethioninamine + Putrescine → 5-Methylthioadenosine + H + Spermidine in the cytoplasm. spermidine synthase (EC 2.5.1.16), encoded by speE.
- 5-Methylthioadenosine + H2O → 5-Methylthio-D-ribose + Adenine in the cytoplasm. methylthioadenosine nucleosidase (EC 3.2.2.16, 3.2.2.9), encoded by pfs.
- 5-Methylthio-D-ribose + ATP → 5-Methylthio-5-deoxy-D-ribose-1-phosphate + ADP + H in the cytoplasm. 5 methylthioribose kinase (EC 2.7.1.100), no gene assigned.
- 5-Methylthio-5-deoxy-D-ribose-1-phosphate ⇌ 5-Methylthio-5-deoxy-D-ribulose-1-phosphate in the cytoplasm. 5 methylthioribose 1 phosphate isomerase (EC 5.3.1.23), no gene assigned.
- 5-Methylthio-5-deoxy-D-ribulose-1-phosphate → 2-3-diketo-5-methylthio-1-phosphopentane + H2O in the cytoplasm. 5 Methylthio 5 deoxy D ribulose 1 phosphate dehydratase (EC 4.2.1.109), no gene assigned.
- 2-3-diketo-5-methylthio-1-phosphopentane + H2O + O2 → 2-keto-4-methylthiobutyrate + Formate + 2 H + D-ribose-5-phosphate in the cytoplasm. 2 3 diketo 5 methylthio 1 phosphopentane degradation reaction, no gene assigned.
- 2-keto-4-methylthiobutyrate + glutamate → 2-Oxoglutarate + L-Methionine in the cytoplasm. 2 keto 4 methylthiobutyrate transamination (EC 2.6.1.5, 2.6.1.57), encoded by tyrB.
- 2-Oxoglutarate + N2-Succinyl-L-ornithine → glutamate + N2-Succinyl-L-glutamate-5-semialdehyde in the cytoplasm. Succinylornithine transaminase (EC 2.6.1.81), encoded by astC.
- H2O + NAD + N2-Succinyl-L-glutamate-5-semialdehyde → 2 H + NADH + N2-Succinyl-L-glutamate in the cytoplasm. Succinylglutamic semialdehyde dehydrogenase (EC 1.2.1.71), encoded by astD.
- H2O + N2-Succinyl-L-glutamate → glutamate + Succinate in the cytoplasm. Succinylglutamate desuccinylase (EC 3.5.1.96), encoded by astE.
- 2-3-diketo-5-methylthio-1-phosphopentane + 3 H2O + 2 NAD → 2-keto-4-methylthiobutyrate + Formate + 4 H + 2 NADH + D-ribose-5-phosphate in the cytoplasm. 2 3 diketo 5 methylthio 1 phosphopentane degradation reaction, no gene assigned.
- ATP + Reduced-glutathione + Spermidine → ADP + Glutathionylspermidine + H + D-ribose-5-phosphate in the cytoplasm. Glutathionylspermidine synthetase (EC 6.3.1.8, 6.3.1.9), encoded by gsp.
- Glutathionylspermidine + H2O → Reduced-glutathione + Spermidine in the cytoplasm. Glutathionylspermidine amidase (EC 3.5.1.-, 3.5.1.78), encoded by gsp.
- Acetyl-CoA + Spermidine → N1-Acetylspermidine + Coenzyme-A + H in the cytoplasm. Spermidine acetyltransferase (EC 2.3.1.57), encoded by speG.
- Acetyl-CoA + Spermidine → Coenzyme-A + H + N8-Acetylspermidine in the cytoplasm. Spermidine acetyltransferase N8 (EC 2.3.1.57, 2.6.1.29), encoded by speG.
- L-Arginine + Succinyl-CoA → Coenzyme-A + H + N2-Succinyl-L-arginine in the cytoplasm. Arginine succinyltransferase (EC 2.3.1.109), encoded by astA.
- 2 H2O + 2 H + N2-Succinyl-L-arginine → CO2 + 2 Ammonium + N2-Succinyl-L-ornithine in the cytoplasm. Succinylarginine dihydrolase (EC 3.5.3.23), encoded by astB.
- L-Arginine + H2O → citrulline + Ammonium in the cytoplasm. Arginine deiminase, encoded by STM4467.
- 1-Pyrroline-5-carboxylate + 2 H + NADPH → NADP + proline in the cytoplasm. pyrroline 5 carboxylate reductase (EC 1.5.1.2), encoded by proC.
- Flavin-adenine-dinucleotide-oxidized + proline → 1-Pyrroline-5-carboxylate + Flavin-adenine-dinucleotide-reduced + H in the cytoplasm. Proline dehydrogenase (EC 1.5.-.-, 1.5.99.8), spontaneous (no gene).
- H2O + NAD + Succinic-semialdehyde → 2 H + NADH + Succinate in the cytoplasm. succinate semialdehyde dehydrogenase NAD (EC 1.2.1.16, 1.2.1.24), no gene assigned.
- H2O + NADP + Succinic-semialdehyde → 2 H + NADPH + Succinate in the cytoplasm. succinate semialdehyde dehydrogenase NADP (EC 1.2.1.16, 1.2.1.79), encoded by gabD.
- S-Adenosyl-L-methionine + H → S-Adenosylmethioninamine + CO2 in the cytoplasm. adenosylmethionine decarboxylase (EC 4.1.1.50), encoded by speD.
- H2O + L-Prolinylglycine → Glycine + proline in the cytoplasm. aminopeptidase pro gly, encoded by pepB or pepA or pepD or pepN.
- L-Arginine + H → Agmatine + CO2 in the periplasm. arginine decarboxylase (EC 4.1.1.19), encoded by speA.
- 2 ATP + glutamine + H2O + Bicarbonate → 2 ADP + Carbamoyl-phosphate + glutamate + 2 H + D-ribose-5-phosphate in the cytoplasm. carbamoyl phosphate synthase glutamine hydrolysing (EC 6.3.5.5), encoded by carA and carB.

Genes: gabT, ydcW, argB, argA, argE, argD, astC, speD, speB, argC, pepB, pepA, pepD, pepN, adi, speA, argH, argG, astA, carA, carB, proA, proB, gsp, pfs, speC, speF, proC, oat, astB, astE, astD, speG, speE, gabD, tyrB, STM4467, argI, STM4465